# Cardiolipin Biosynthesis CL(a-13:0/i-15:0/18:2(9Z,11Z)/23:0) (PW595336)

Organism: Bos taurus
Category: Metabolic
Propagated by homology from PW406466

## Description
Cardiolipin (CL) is an important component of the inner mitochondrial membrane where it constitutes about 20% of the total lipid composition. It is essential for the optimal function of numerous enzymes that are involved in mitochondrial energy metabolism (Wikipedia). Cardiolipin biosynthesis occurs mainly in the mitochondria, but there also exists an alternative synthesis route for CDP-diacylglycerol that takes place in the endoplasmic reticulum. This second route may supplement this pathway. All membrane-localized enzymes are coloured dark green in the image. First, dihydroxyacetone phosphate (or glycerone phosphate) from glycolysis is used by the cytosolic enzyme glycerol-3-phosphate dehydrogenase [NAD(+)] to synthesize sn-glycerol 3-phosphate. Second, the mitochondrial outer membrane enzyme glycerol-3-phosphate acyltransferase esterifies an acyl-group to the sn-1 position of sn-glycerol 3-phosphate to form 1-acyl-sn-glycerol 3-phosphate (lysophosphatidic acid or LPA). Third, the enzyme 1-acyl-sn-glycerol-3-phosphate acyltransferase converts LPA into phosphatidic acid (PA or 1,2-diacyl-sn-glycerol 3-phosphate) by esterifying an acyl-group to the sn-2 position of the glycerol backbone. PA is then transferred to the inner mitochondrial membrane to continue cardiolipin synthesis. Fourth, magnesium-dependent phosphatidate cytidylyltransferase catalyzes the conversion of PA into CDP-diacylglycerol. Fifth, CDP-diacylglycerol--glycerol-3-phosphate 3-phosphatidyltransferase synthesizes phosphatidylglycerophosphate (PGP). Sixth, phosphatidylglycerophosphatase and protein-tyrosine phosphatase dephosphorylates PGP to form phosphatidylglycerol (PG). Last, cardiolipin synthase catalyzes the synthesis of cardiolipin by transferring a phosphatidyl group from a second CDP-diacylglycerol to PG. It requires a divalent metal cation cofactor.

## Proteins
Glycerol-3-phosphate dehydrogenase [NAD(+)], cytoplasmic (GPD1, Q5EA88); Glycerol-3-phosphate dehydrogenase [NAD(+)], cytoplasmic (GPD1, Q2HJE6); Phosphatidate cytidylyltransferase 2 (CDS2, A0JNC1); CDP-diacylglycerol--glycerol-3-phosphate 3-phosphatidyltransferase, mitochondrial (PGS1, Q2KJ28); Glycerol-3-phosphate acyltransferase; 1-Acyl-sn-glycerol-3-phosphate acyltransferase epsilon; Phosphatidylglycerophosphatase and protein-tyrosine phosphatase 1; Cardiolipin synthase

## Genes in the diagram
GPAM, AGPAT4, PTPMT1, CRLS1

## Metabolites
Anteisotridecanoyl-CoA; CDP-DG(a-13:0/i-15:0); Coenzyme A; Cytidine monophosphate; Cytidine triphosphate; Dihydroxyacetone phosphate; Glycerol 3-phosphate; Hydrogen Ion; Isopentadecanoyl-CoA; LysoPA(a-13:0/0:0); NAD; NADH; PA(a-13:0/i-15:0); PG(16:0/16:0); PGP(a-13:0/i-15:0); Phosphate; Pyrophosphate; Water

## Reactions among these elements
1. Dihydroxyacetone phosphate + NADH => Glycerol 3-phosphate + NAD; catalyst: Glycerol-3-phosphate dehydrogenase [NAD(+)], cytoplasmic (GPD1)
2. Anteisotridecanoyl-CoA + Glycerol 3-phosphate => Coenzyme A + LysoPA(a-13:0/0:0); catalyst: Glycerol-3-phosphate acyltransferase
3. LysoPA(a-13:0/0:0) + Isopentadecanoyl-CoA => PA(a-13:0/i-15:0) + Coenzyme A; catalyst: 1-Acyl-sn-glycerol-3-phosphate acyltransferase epsilon
4. Cytidine triphosphate + PA(a-13:0/i-15:0) => Pyrophosphate + CDP-DG(a-13:0/i-15:0); catalyst: Phosphatidate cytidylyltransferase 2
5. CDP-DG(a-13:0/i-15:0) + Glycerol 3-phosphate => PGP(a-13:0/i-15:0) + Cytidine monophosphate; catalyst: CDP-diacylglycerol--glycerol-3-phosphate 3-phosphatidyltransferase, mitochondrial